One subsystem of model_spneumoniaeR6 (BioSystemsUM/biomeneco), a genome-scale metabolic model of an organism or community that the file does not name: 17 reactions and 12 genes.

1. (2R,3S)-3-Isopropylmalate+NAD+=>(2S)-2-Isopropyl-3-oxosuccinate+NADH+H+, EC 1.1.1.85
   (2R,3S)-3-Isopropylmalate + NAD+ → NADH + (2S)-2-Isopropyl-3-oxosuccinate + H+  (inlasmic)
   Genes: leuB

2. (2S)-2-Isopropyl-3-oxosuccinate=>4-Methyl-2-oxopentanoate+CO2, EC 1.1.1.85
   (2S)-2-Isopropyl-3-oxosuccinate → 4-Methyl-2-oxopentanoate + CO2  (inlasmic)
   Genes: leuB or spr1140

3. 4-Methyl-2-oxopentanoate+L-Glutamate=>L-Leucine+2-Oxoglutarate, EC 2.6.1.42, 2.6.1.6
   4-Methyl-2-oxopentanoate + L-Glutamate → 2-Oxoglutarate + L-Leucine  (inlasmic)
   Genes: ilvE

4. L-Phenylalanine+2-Oxoglutarate<=>Phenylpyruvate+L-Glutamate, EC 2.6.1.1, 2.6.1.5, 2.6.1.57, 2.6.1.9
   2-Oxoglutarate + L-Phenylalanine ⇌ Phenylpyruvate + L-Glutamate  (inlasmic)
   Genes: aspC or spr1404 or aspB

5. (S)-3-Methyl-2-oxopentanoicacid+L-Glutamate=>L-Isoleucine+2-Oxoglutarate, EC 2.6.1.42
   (S)-3-Methyl-2-oxopentanoic acid + L-Glutamate → 2-Oxoglutarate + L-Isoleucine  (inlasmic)
   Genes: ilvE

6. Oxaloacetate+L-Glutamate=>L-Aspartate+2-Oxoglutarate, EC 2.6.1.1
   Oxaloacetate + L-Glutamate → 2-Oxoglutarate + L-Aspartate  (inlasmic)
   Genes: spr1404 or aspC or aspB

7. ATP+L-Aspartate=>ADP+4-Phospho-L-aspartate, EC 2.7.2.4
   L-Aspartate + ATP → 4-Phospho-L-aspartate + ADP  (inlasmic)
   Genes: lysC

8. 4-Phospho-L-aspartate+NADPH+H+=>L-Aspartate4-semialdehyde+Orthophosphate+NADP+, EC 1.2.1.11
   H+ + 4-Phospho-L-aspartate + NADPH → NADP+ + L-Aspartate 4-semialdehyde + Orthophosphate  (inlasmic)
   Genes: asd

9. 3-Methyl-2-oxobutanoicacid+L-Glutamate=>L-Valine+2-Oxoglutarate, EC 2.6.1.42, 2.6.1.6
   3-Methyl-2-oxobutanoic acid + L-Glutamate → L-Valine + 2-Oxoglutarate  (inlasmic)
   Genes: ilvE

10. (R)-2,3-Dihydroxy-3-methylpentanoate+NADP+<=>(R)-3-Hydroxy-3-methyl-2-oxopentanoate+NADPH+H+, EC 1.1.1.86
   NADP+ + (R)-2,3-Dihydroxy-3-methylpentanoate ⇌ H+ + NADPH + (R)-3-Hydroxy-3-methyl-2-oxopentanoate  (inlasmic)
   Genes: ilvC

11. (S)-2-Aceto-2-hydroxybutanoate<=>(R)-3-Hydroxy-3-methyl-2-oxopentanoate, EC 1.1.1.86, 5.4.99.3
   (S)-2-Aceto-2-hydroxybutanoate ⇌ (R)-3-Hydroxy-3-methyl-2-oxopentanoate  (inlasmic)
   Genes: ilvC

12. (R)-2,3-Dihydroxy-3-methylpentanoate=>(S)-3-Methyl-2-oxopentanoicacid+H2O, EC 4.2.1.9
   (R)-2,3-Dihydroxy-3-methylpentanoate → H2O + (S)-3-Methyl-2-oxopentanoic acid  (inlasmic)
   Genes: ilvD

13. Pyruvate+2-Oxobutanoate=>(S)-2-Aceto-2-hydroxybutanoate+CO2, EC 2.2.1.6
   Pyruvate + 2-Oxobutanoate → (S)-2-Aceto-2-hydroxybutanoate + CO2  (inlasmic)
   Genes: ilvB and ilvH

14. 2Pyruvate=>(S)-2-Acetolactate+CO2, EC 2.2.1.6
   2 Pyruvate → (S)-2-Acetolactate + CO2  (inlasmic)
   Genes: ilvB and ilvH

15. (S)-2-Acetolactate=>3-Hydroxy-3-methyl-2-oxobutanoicacid, EC 1.1.1.86, 5.4.99.3
   (S)-2-Acetolactate → 3-Hydroxy-3-methyl-2-oxobutanoic acid  (inlasmic)
   Genes: ilvC

16. 3-Hydroxy-3-methyl-2-oxobutanoicacid+NADPH+H+=>(R)-2,3-Dihydroxy-3-methylbutanoate+NADP+, EC 1.1.1.86
   3-Hydroxy-3-methyl-2-oxobutanoic acid + H+ + NADPH → NADP+ + (R)-2,3-Dihydroxy-3-methylbutanoate  (inlasmic)
   Genes: ilvC

17. (R)-2,3-Dihydroxy-3-methylbutanoate=>3-Methyl-2-oxobutanoicacid+H2O, EC 4.2.1.9
   (R)-2,3-Dihydroxy-3-methylbutanoate → H2O + 3-Methyl-2-oxobutanoic acid  (inlasmic)
   Genes: ilvD

Genes: leuB, spr1140, ilvC, lysC, ilvD, asd, ilvE, spr1404, aspC, aspB, ilvB, ilvH

Subsystem: 2-Oxocarboxylic acid metabolism